Generated by homology with MetaCyc database (JunGeng/Microbiota-D3): L-arginine biosynthesis IV (archaebacteria)
Organism: Segatella copri DSM 18205
4 reactions and 4 genes.

- C-terminal-gamma-(5-phospho-L-glutamyl )-L-glutamate group + NADPH + H+ → C-terminal-gamma-(L-glutamyl 5-semialdehyde)-L-glutamyl group + NADP+ + phosphate in the system. [LysW]-L-glutamate 5-phosphate reductase (EC 1.2.1.38), encoded by argC [WP_006847534.1]. Rhea 52670.
- ATP + L-aspartate + L-citrulline → AMP + L-arginino-succinate + diphosphate + H+ in the system. arginosuccinate synthetase;argininosuccinate synthase (EC 6.3.4.5), encoded by LK433_RS00755 [WP_006847533.1]. Rhea 10932; KEGG R01954.
- L-arginino-succinate ⇌ L-arginine + fumarate in the system. argininosuccinate lyase;argininosuccinase (EC 4.3.2.1), encoded by argH [WP_006848068.1]. Rhea 24023; KEGG R01086.
- 2 ATP + L-glutamine + hydrogencarbonate + H2O → 2 ADP + carbamoyl phosphate + L-glutamate + 2 H+ + phosphate in the system. carbamoyl phosphate synthase;carbamoyl-phosphate synthetase;carbamoyl phosphate synthetase;glutamine-dependent carbamoyl-phosphate synthase;carbamoyl-phosphate synthase (glutamine-hydrolysing) (EC 6.3.5.5), encoded by carB [WP_006847425.1] or carB [WP_040553206.1]. Rhea 18634; KEGG R00575.

Genes: argC, LK433_RS00755, argH, carB